KBase model GCF_000565215.1: Arginine and proline metabolism
Organism: Spiroplasma sabaudiense Ar-1343
6 reactions and 3 genes.
The model file names no subsystems; reactions are grouped by the subsystem or pathway that their identifiers have in BiGG, VMH, KEGG or MetaCyc, so a group may be only a fragment of its pathway.

1. L-glutamate 5-semialdehyde dehydratase (spontaneous)
   L-Glutamate5-semialdehyde -> H2O + H+ + 1-Pyrroline-5-carboxylate  (cytosol)

2. L-Proline:NADP+ 5-oxidoreductase, EC 1.5.1.2
   NADP + L-Proline <-> NADPH + 2 H+ + 1-Pyrroline-5-carboxylate  (cytosol)
   Genes: SSABA_RS04005

3. L-Proline:NAD+ 5-oxidoreductase, EC 1.5.1.2
   NAD + L-Proline <-> NADH + 2 H+ + 1-Pyrroline-5-carboxylate  (cytosol)
   Genes: SSABA_RS04005

4. L-Arginine iminohydrolase, EC 3.5.3.6
   H2O + L-Arginine -> NH3 + Citrulline  (cytosol)
   Genes: SSABA_RS02685

5. Carbamoyl-phosphate:L-ornithine carbamoyltransferase, EC 2.1.3.3
   Ornithine + Carbamoylphosphate -> Phosphate + H+ + Citrulline  (cytosol)
   Genes: SSABA_RS02680

6. L-ornithine carboxy-lyase (putrescine-forming), EC 4.1.1.17
   Ornithine + H+ -> CO2 + Putrescine  (cytosol)

Genes: SSABA_RS02685, SSABA_RS04005, SSABA_RS02680